Listeria_monocytogenes_FSL_R2_561 (opencobra/cobratoolbox): Cell wall biosynthesis
Organism: Listeria monocytogenes
57 reactions and 29 genes.

1. CDP-glycerol polyglycerophosphate glycerophosphotransferase
   N-Acetyl-beta-D-mannosaminyl-1,4-N-acetyl-D- glucosaminyldiphosphoundecaprenol + 45 CDPglycerol <=> 45 H+ + Prenol-45n teichoic acid + 45 CMP  (cytosol)
   Genes: 393126.8.peg.1118

2. D-alanine-polyphosphoribitol ligase
   45 ATP + 45 D-alanine + Prenol-45n teichoic acid => 45 H2O + 45 AMP + 45 Diphosphate + Prenol-45n teichoic acid-alanine substituted  (cytosol)
   Genes: 393126.8.peg.998 and 393126.8.peg.1001 and 393126.8.peg.1002 and 393126.8.peg.1000

3. Teichoic acid D-alanine substituted export
   Prenol-45n teichoic acid-alanine substituted + Peptidoglycan polymer (n-1 subunits) <=> Undecaprenyl phosphate + glycerol teichoic acid (n=45), linked, D-ala substituted  (cytosol)
   Genes: 393126.8.peg.1105 and 393126.8.peg.1104

4. UDP-N-acetylglucosamine:undecaprenylphosphate N-acetylglucosamine -1-phosphate transferase
   UDP-N-acetyl-alpha-D-glucosamine(2-) + Undecaprenyl phosphate => UMP + Undecaprenyl diphospho N-acetyl-glucosamine  (cytosol)
   Genes: 393126.8.peg.2608 or 393126.8.peg.986

5. Minor teichoic acid synthesis (n=30)
   H2O + 30 UDPglucose + 30 UDP-N-acetyl-D-galactosamine(2-) <=> 30 UMP + 30 UDP + minor teichoic acid (acetylgalactosamine glucose phosphate, n=30)  (cytosol)

6. phospho-N-acetylmuramoyl-pentapeptide-transferase (gamma-glutamate), EC 2.7.8.13
   Undecaprenyl phosphate + UDP-N-acetylmuramoyl-L-alanyl-gamma-D-glutamyl-L-lysyl-D-alanyl-D-alanine => UMP + Undecaprenyl-diphospho-N-acetylmuramoyl-L-alanyl-gamma-D-glutamyl-L-lysyl-D-alanyl-D-alanine  (cytosol)
   Genes: 393126.8.peg.2124

7. UDP-N-acetylglucosamine-N-acetylmuramyl-(pentapeptide)pyrophosphoryl-undecaprenol N-acetylglucosamine transferase, EC 2.4.1.227
   UDP-N-acetyl-alpha-D-glucosamine(2-) + Undecaprenyl-diphospho-N-acetylmuramoyl-L-alanyl-gamma-D-glutamyl-L-lysyl-D-alanyl-D-alanine => H+ + UDP + Undecaprenyl-diphospho-N-acetylmuramoyl-(N-acetylglucosamine)-L-alanyl-gamma-D-glutamyl-L-lysyl-D-alanyl-D-alanine  (cytosol)
   Genes: 393126.8.peg.2122

8. glutamine synthetase (uaaGgla), EC 6.3.1.2, 6.3.5.-
   ATP + Ammonium + Undecaprenyl-diphospho-N-acetylmuramoyl-(N-acetylglucosamine)-L-alanyl-gamma-D-glutamyl-L-lysyl-D-alanyl-D-alanine => H+ + phosphate + ADP + Undecaprenyl-diphospho-N-acetylmuramoyl-(N-acetylglucosamine)-L-alanyl-D-isoglutaminyl-L-lysyl-D-alanyl-D-alanine  (cytosol)
   Genes: 393126.8.peg.1374

9. phospho-N-acetylmuramoyl-pentapeptide-transferase (meso-2,6-diaminopimelate), EC 2.7.8.13
   Undecaprenyl phosphate + UDP-N-acetylmuramoyl-L-alanyl-D-glutamyl-meso-2,6-diaminopimeloyl-D-alanyl-D-alanine => UMP + Undecaprenyl-diphospho-N-acetylmuramoyl-L-alanyl-D-glutamyl-meso-2,6-diaminopimeloyl-D-alanyl-D-alanine  (cytosol)
   Genes: 393126.8.peg.2124

10. UDP-N-acetylglucosamine-N-acetylmuramyl-(pentapeptide)pyrophosphoryl-undecaprenol N-acetylglucosamine transferase, EC 2.4.1.227
   UDP-N-acetyl-alpha-D-glucosamine(2-) + Undecaprenyl-diphospho-N-acetylmuramoyl-L-alanyl-D-glutamyl-meso-2,6-diaminopimeloyl-D-alanyl-D-alanine => H+ + UDP + Undecaprenyl-diphospho-N-acetylmuramoyl-(N-acetylglucosamine)-L-ala-D-glu-meso-2,6-diaminopimeloyl-D-ala-D-ala  (cytosol)
   Genes: 393126.8.peg.2122

11. glutamine synthetase (uaagmda), EC 6.3.1.2
   ATP + Ammonium + Undecaprenyl-diphospho-N-acetylmuramoyl-(N-acetylglucosamine)-L-ala-D-glu-meso-2,6-diaminopimeloyl-D-ala-D-ala => H+ + phosphate + ADP + Undecaprenyl-diphospho-N-acetylmuramoyl-(N-acetylglucosamine)-L-alanyl-D-glutaminyl-meso-2,6-diaminopimeloyl-D-alanyl-D-alanine  (cytosol)
   Genes: 393126.8.peg.1374

12. Peptidoglycan subunit synthesis
   H+ + Undecaprenyl-diphospho-N-acetylmuramoyl-(N-acetylglucosamine)-L-ala-D-glu-meso-2,6-diaminopimeloyl-D-ala-D-ala + Peptidoglycan polymer (n-1 subunits) => CO2 + Undecaprenyl diphosphate + Peptidoglycan polymer (n subunits)  (cytosol)
   Genes: 393126.8.peg.2318 or 393126.8.peg.1977

13. undecaprenyl-diphosphatase
   H2O + Undecaprenyl diphosphate => H+ + phosphate + Undecaprenyl phosphate  (cytosol)

14. Teichoic acid glucose substituted export
   Peptidoglycan polymer (n-1 subunits) + Prenol-45n teichoic acid-glucose substituted <=> Undecaprenyl phosphate + glycerol teichoic acid (n=45), linked, glucose substituted  (cytosol)
   Genes: 393126.8.peg.1105 and 393126.8.peg.1104

15. Teichoic acid unsubstituted export
   Prenol-45n teichoic acid + Peptidoglycan polymer (n-1 subunits) <=> Undecaprenyl phosphate + glycerol teichoic acid (n=45), linked, unsubstituted  (cytosol)
   Genes: 393126.8.peg.1105 and 393126.8.peg.1104

16. Polyglycerol-phosphate alpha-glucosyltransferase
   45 UDPglucose + Prenol-45n teichoic acid <=> 45 H+ + 45 UDP + Prenol-45n teichoic acid-glucose substituted  (cytosol)

17. Ethanolamine ammonia-lyase, EC 4.3.1.7
   Ethanolamine => acetaldehyde + Ammonium  (cytosol)
   Genes: 393126.8.peg.1188 or 393126.8.peg.1187

18. glucosamine-1-phosphate N-acetyltransferase, EC 2.3.1.157, 2.3.1.4
   Acetyl-CoA + D-Glucosamine 1-phosphate => H+ + CoA + N-Acetyl-D-glucosamine 1-phosphate  (cytosol)
   Genes: 393126.8.peg.200

19. glutamine synthetase (uaaAgld), EC 6.3.1.2
   ATP + Ammonium + Undecaprenyl-diphospho-N-acetylmuramoyl-(N-acetylglucosamine)-L-alanyl-D-glutamyl-L-lysyl-D-alanyl-D-alanine => H+ + phosphate + ADP + Undecaprenyl-diphospho-N-acetylmuramoyl-(N-acetylglucosamine)-L-alanyl-D-glutaminyl-L-lysyl-D-alanyl-D-alanine  (cytosol)
   Genes: 393126.8.peg.1374

20. Hexadecanoyl(palmitoyl)-glycerol-3-phosphate O-acyltransferase
   fa6coa,Iso-C16:0 CoA Isohexadecanoyl-CoA + Glycerol 3-phosphate <=> CoA + 1-hexadecanoyl-sn-glycerol 3-phosphate  (cytosol)
   Genes: 393126.8.peg.1359 and (393126.8.peg.1895 or 393126.8.peg.1896)

21. isoheptadecanoyl-UDP-glucosyltransferase (monoglucosyl)
   UDPglucose + 1,2-Diisoheptadecanoyl-sn-glycerol <=> H+ + UDP + Monoglucosyl-1,2 diisoheptadecanoylglycerol  (cytosol)

22. isoheptadecanoyl-UDP-glucosyltransferase (diglucosyl)
   UDPglucose + Monoglucosyl-1,2 diisoheptadecanoylglycerol <=> H+ + UDP + Diglucosyl-1,2 diisoheptadecanoylglycerol  (cytosol)

23. isoheptadecanoyl-lipoteichoic acid synthesis (n=24), linked, unsubstituted
   24 CDPglycerol + Diglucosyl-1,2 diisoheptadecanoylglycerol <=> 24 H+ + 24 CMP + Isoheptadecanoyllipoteichoic acid (n=24), linked, unsubstituted  (cytosol)

24. Isoheptadecanoyl-lipoteichoic acid synthesis n=24 linked glucose substituted
   24 UDPglucose + Isoheptadecanoyllipoteichoic acid (n=24), linked, unsubstituted <=> 24 H+ + 24 UDP + Isoheptadecanoyllipoteichoic acid (n=24), linked, glucose substituted  (cytosol)

25. Isoheptadecanoyl-lipoteichoic acid synthesis n=24 unlinked D-alanine substituted
   24 ATP + 24 D-alanine + Isoheptadecanoyllipoteichoic acid (n=24), linked, unsubstituted => 24 H2O + 24 AMP + 24 Diphosphate + Isoheptadecanoyllipoteichoic acid (n=24), linked, D-alanine substituted  (cytosol)
   Genes: 393126.8.peg.998

26. isoheptadecanoyl-lipoteichoic acid synthesis (n=24), linked, N-acetylglucosamine substituted
   24 UDP-N-acetyl-alpha-D-glucosamine(2-) + Isoheptadecanoyllipoteichoic acid (n=24), linked, unsubstituted <=> 24 H+ + 24 UDP + Isoheptadecanoyllipoteichoic acid (n=24), linked, N-acetyl-D-glucosamine  (cytosol)
   Genes: 393126.8.peg.2608 or 393126.8.peg.986

27. phosphoglucosamine mutase, EC 5.4.2.10
   D-Glucosamine 1-phosphate <=> D-Glucosamine 6-phosphate  (cytosol)
   Genes: 393126.8.peg.2207 or 393126.8.peg.1957

28. Stearoyl-glycerol-3-phosphate O-acyltransferase
   Stearoyl-CoA (n-C18:0CoA) + Glycerol 3-phosphate => CoA + 1-octadecanoyl-sn-glycerol 3-phosphate  (cytosol)
   Genes: 393126.8.peg.1359 and (393126.8.peg.1895 or 393126.8.peg.1896)

29. Stearoyl-UDP-glucosyltransferase monoglucosyl
   1,2-Diacyl-sn-glycerol (dioctadecanoyl, n-C18:0) + UDPglucose => H+ + UDP + Monoglucosyl-1,2 distearoylglycerol  (cytosol)

30. Stearoyl-UDP-glucosyltransferase diglucosyl
   UDPglucose + Monoglucosyl-1,2 distearoylglycerol => H+ + UDP + Diglucosyl-1,2 distearoylglycerol  (cytosol)

31. stearoyl-lipoteichoic acid synthesis (n=24), linked, unsubstituted
   24 CDPglycerol + Diglucosyl-1,2 distearoylglycerol <=> 24 H+ + 24 CMP + Stearoyllipoteichoic acid (n=24), linked, unsubstituted  (cytosol)

32. Stearoyl-lipoteichoic acsd synthesis n=24 linked glucose substituted
   24 UDPglucose + Stearoyllipoteichoic acid (n=24), linked, unsubstituted <=> 24 H+ + 24 UDP + Stearoyllipoteichoic acid (n=24), linked, glucose substituted  (cytosol)

33. Stearoyl-lipoteichoic acid synthesis n=24 unlinked D-alanine substituted
   24 ATP + 24 D-alanine + Stearoyllipoteichoic acid (n=24), linked, unsubstituted => 24 H2O + 24 AMP + 24 Diphosphate + Stearoyllipoteichoic acid (n=24), linked, D-alanine substituted  (cytosol)
   Genes: 393126.8.peg.998

34. stearoyl-lipoteichoic acid synthesis (n=24), linked, N-acetylglucosamine substituted
   24 UDP-N-acetyl-alpha-D-glucosamine(2-) + Stearoyllipoteichoic acid (n=24), linked, unsubstituted <=> 24 H+ + 24 UDP + Stearoyllipoteichoic acid (n=24), linked, N-acetyl-D-glucosamine  (cytosol)
   Genes: 393126.8.peg.2608 or 393126.8.peg.986

35. Tetradecanoyl-CoA(myristoyl)-glycerol-3-phosphate O-acyltransferase
   Tetradecanoyl-CoA (n-C14:0CoA) + Glycerol 3-phosphate <=> CoA + 1-tetradecanoyl-sn-glycerol 3-phosphate  (cytosol)
   Genes: 393126.8.peg.1359 and (393126.8.peg.1895 or 393126.8.peg.1896)

36. anteisoheptadecanoyl-lipoteichoic acid synthesis (n=24), linked, unsubstituted
   Diglucosyl-1,2 dianteisoheptadecanoylglycerol + 24 CDPglycerol <=> 24 H+ + 24 CMP + Anteisoheptadecanoyllipoteichoic acid (n=24), linked, unsubstituted  (cytosol)

37. Anteisoheptadecanoyl-lipoteichoic acid synthesis n=24 linked glucose substituted
   24 UDPglucose + Anteisoheptadecanoyllipoteichoic acid (n=24), linked, unsubstituted <=> 24 H+ + 24 UDP + Anteisoheptadecanoyllipoteichoic acid (n=24), linked, glucose substituted  (cytosol)

38. Anteisoheptadecanoyl-lipoteichoic acid synthesis n=24 unlinked D-alanine substituted
   24 ATP + 24 D-alanine + Anteisoheptadecanoyllipoteichoic acid (n=24), linked, unsubstituted => 24 H2O + 24 AMP + 24 Diphosphate + Anteisoheptadecanoyllipoteichoic acid (n=24), linked, D-alanine substituted  (cytosol)
   Genes: 393126.8.peg.998

39. anteisoheptadecanoyl-lipoteichoic acid synthesis (n=24), linked, N-acetylglucosamine substituted
   24 UDP-N-acetyl-alpha-D-glucosamine(2-) + Anteisoheptadecanoyllipoteichoic acid (n=24), linked, unsubstituted <=> 24 H+ + 24 UDP + Anteisoheptadecanoyllipoteichoic acid (n=24), linked, N-acetyl-D-glucosamine  (cytosol)
   Genes: 393126.8.peg.2608 or 393126.8.peg.986

40. Myristoyl-lipoteichoic acid synthesis n=24 unlinked D-alanine substituted
   24 ATP + 24 D-alanine + Myristoyllipoteichoic acid (n=24), linked, unsubstituted => 24 H2O + 24 AMP + 24 Diphosphate + Myristoyllipoteichoic acid (n=24), linked, D-alanine substituted  (cytosol)
   Genes: 393126.8.peg.998

41. Palmitoyl-lipoteichoic acid synthesis n=24 unlinked D-alanine substituted
   24 ATP + 24 D-alanine + Palmitoyllipoteichoic acid (n=24), linked, unsubstituted => 24 H2O + 24 AMP + 24 Diphosphate + Palmitoyllipoteichoic acid (n=24), linked, D-alanine substituted  (cytosol)
   Genes: 393126.8.peg.998

42. Anteisopentadecanoyl-lipoteichoic acid synthesis n=24 unlinked D-alanine substituted
   24 ATP + 24 D-alanine + Anteisopentadecanoyllipoteichoic acid (n=24), linked, unsubstituted => 24 H2O + 24 AMP + 24 Diphosphate + Anteisopentadecanoyllipoteichoic acid (n=24), linked, D-alanine substituted  (cytosol)
   Genes: 393126.8.peg.998

43. Isotetradecanoyl-lipoteichoic acid synthesis n=24 unlinked D-alanine substituted
   24 ATP + 24 D-alanine + Isotetradecanoyllipoteichoic acid (n=24), linked, unsubstituted => 24 H2O + 24 AMP + 24 Diphosphate + Isotetradecanoyllipoteichoic acid (n=24), linked, D-alanine substituted  (cytosol)
   Genes: 393126.8.peg.998

44. Isopentadecanoyl-lipoteichoic acid synthesis n=24 unlinked D-alanine substituted
   24 ATP + 24 D-alanine + Isopentadecanoyllipoteichoic acid (n=24), linked, unsubstituted => 24 H2O + 24 AMP + 24 Diphosphate + Isopentadecanoyllipoteichoic acid (n=24), linked, D-alanine substituted  (cytosol)
   Genes: 393126.8.peg.998

45. Isohexadecanoyl-lipoteichoic acid synthesis n=24 unlinked D-alanine substituted
   24 ATP + 24 D-alanine + Isohexadecanoyllipoteichoic acid (n=24), linked, unsubstituted => 24 H2O + 24 AMP + 24 Diphosphate + Isohexadecanoyllipoteichoic acid (n=24), linked, D-alanine substituted  (cytosol)
   Genes: 393126.8.peg.998

46. myristoyl-lipoteichoic acid synthesis (n=24), linked, N-acetylglucosamine substituted
   24 UDP-N-acetyl-alpha-D-glucosamine(2-) + Myristoyllipoteichoic acid (n=24), linked, unsubstituted <=> 24 H+ + 24 UDP + Myristoyllipoteichoic acid (n=24), linked, N-acetyl-D-glucosamine  (cytosol)
   Genes: 393126.8.peg.2608 or 393126.8.peg.986

47. palmitoyl-lipoteichoic acid synthesis (n=24), linked, N-acetylglucosamine substituted
   24 UDP-N-acetyl-alpha-D-glucosamine(2-) + Palmitoyllipoteichoic acid (n=24), linked, unsubstituted <=> 24 H+ + 24 UDP + Palmitoyllipoteichoic acid (n=24), linked, N-acetyl-D-glucosamine  (cytosol)
   Genes: 393126.8.peg.2608 or 393126.8.peg.986

48. anteisopentadecanoyl-lipoteichoic acid synthesis (n=24), linked, N-acetylglucosamine substituted
   24 UDP-N-acetyl-alpha-D-glucosamine(2-) + Anteisopentadecanoyllipoteichoic acid (n=24), linked, unsubstituted <=> 24 H+ + 24 UDP + Anteisopentadecanoyllipoteichoic acid (n=24), linked, N-acetyl-D-glucosamine  (cytosol)
   Genes: 393126.8.peg.2608 or 393126.8.peg.986

49. isotetradecanoyl-lipoteichoic acid synthesis (n=24), linked, N-acetylglucosamine substituted
   24 UDP-N-acetyl-alpha-D-glucosamine(2-) + Isotetradecanoyllipoteichoic acid (n=24), linked, unsubstituted <=> 24 H+ + 24 UDP + Isotetradecanoyllipoteichoic acid (n=24), linked, N-acetyl-D-glucosamine  (cytosol)
   Genes: 393126.8.peg.2608 or 393126.8.peg.986

50. isopentadecanoyl-lipoteichoic acid synthesis (n=24), linked, N-acetylglucosamine substituted
   24 UDP-N-acetyl-alpha-D-glucosamine(2-) + Isopentadecanoyllipoteichoic acid (n=24), linked, unsubstituted <=> 24 H+ + 24 UDP + Isopentadecanoyllipoteichoic acid (n=24), linked, N-acetyl-D-glucosamine  (cytosol)
   Genes: 393126.8.peg.2608 or 393126.8.peg.986

51. isohexadecanoyl-lipoteichoic acid synthesis (n=24), linked, N-acetylglucosamine substituted
   24 UDP-N-acetyl-alpha-D-glucosamine(2-) + Isohexadecanoyllipoteichoic acid (n=24), linked, unsubstituted <=> 24 H+ + 24 UDP + Isohexadecanoyllipoteichoic acid (n=24), linked, N-acetyl-D-glucosamine  (cytosol)
   Genes: 393126.8.peg.2608 or 393126.8.peg.986

52. UDP-N-acetylenolpyruvoylglucosamine reductase, EC 1.3.1.98
   H+ + NADPH + UDP-N-acetyl-3-O-(1-carboxyvinyl)-D-glucosamine => NADP+ + UDP-N-acetylmuramate  (cytosol)
   Genes: 393126.8.peg.724 or 393126.8.peg.1498

53. UDP-N-acetylmuramoyl-L-alanine synthetase, EC 6.3.2.8
   ATP + L-alanine + UDP-N-acetylmuramate => H+ + phosphate + ADP + UDP-N-acetylmuramoyl-L-alanine  (cytosol)
   Genes: 393126.8.peg.1685

54. UDP-N-acetylmuramoyl-L-alanyl-D-glutamate synthetase, EC 6.3.2.9
   ATP + D-Glutamate + UDP-N-acetylmuramoyl-L-alanine => H+ + phosphate + ADP + UDP-N-acetylmuramoyl-L-alanyl-D-glutamate  (cytosol)
   Genes: 393126.8.peg.2123

55. UDP-N-acetylmuramoyl-L-alanyl-D-glutamyl-meso-2,6-diaminopimelate synthetase, EC 6.3.2.13
   ATP + meso-2,6-Diaminoheptanedioate + UDP-N-acetylmuramoyl-L-alanyl-D-glutamate => H+ + phosphate + ADP + UDP-N-acetylmuramoyl-L-alanyl-D-gamma-glutamyl-meso-2,6-diaminopimelate  (cytosol)
   Genes: 393126.8.peg.2125

56. UDP-N-acetylmuramoyl-L-alanyl-D-glutamyl-meso-2,6-diaminopimeloyl-D-alanyl-D-alanine synthetase, EC 6.3.2.10
   ATP + D-Alanyl-D-alanine + UDP-N-acetylmuramoyl-L-alanyl-D-gamma-glutamyl-meso-2,6-diaminopimelate => H+ + phosphate + ADP + UDP-N-acetylmuramoyl-L-alanyl-D-glutamyl-meso-2,6-diaminopimeloyl-D-alanyl-D-alanine  (cytosol)
   Genes: 393126.8.peg.879

57. URFGTT, EC 2.1.1.163, 2.1.1.201
   S-Adenosyl-L-methionine + 2-Octaprenyl-6-methoxy-1,4-benzoquinone => H+ + S-Adenosyl-L-homocysteine + 2-Octaprenyl-3-methyl-6-methoxy-1,4-benzoquinone  (cytosol)
   Genes: 393126.8.peg.1384